dec_sp_cf (Porthmeus/MeMoMe): (41) Vitamin B2- flavin biosynthesis III (fungi)
Organism: an organism or community that the file does not name
8 reactions.

1. GTP 7,8-8,9-dihydrolase (pyrophosphate-forming) (rxn00300), EC 3.5.4.25
   3 H2O + GTP → 2 H+ + PPi + Formate + 2,5-Diamino-6-(5'-phosphoribosylamino)-4-pyrimidineone  (cytosol)

2. 2,5-Diamino-6-hydroxy-4-(5-phosphoribosylamino)-pyrimidine (rxn02475), EC 3.5.4.26
   H+ + H2O + 2,5-Diamino-6-(5'-phosphoribosylamino)-4-pyrimidineone → NH3 + 5-Amino-6--5-phosphoribosylaminouracil  (cytosol)

3. 3,4-Dihydroxy-2-butanone 4-phosphate synthase (rxn05040), EC 4.1.99.12
   D-Ribulose5-phosphate → H+ + 3-4-dihydroxy-2-butanone4-phosphate + Formate  (cytosol)

4. 6,7-Dimethyl-8-(1-D-ribityl)lumazine:6,7-dimethyl-8-(1-D-ribityl) (rxn03080), EC 2.5.1.78
   4--1-D-Ribitylamino-5-aminouracil + 3-4-dihydroxy-2-butanone4-phosphate ⇌ Phosphate + H+ + 6-7-Dimethyl-8--1-D-ribityllumazine + 2 H2O  (cytosol)

5. 6,7-Dimethyl-8-(1-D-ribityl)lumazine:6,7-dimethyl-8-(1-D-ribityl) (rxn00048), EC 2.5.1.9
   2 6-7-Dimethyl-8--1-D-ribityllumazine + H+ → 4--1-D-Ribitylamino-5-aminouracil + Riboflavin  (cytosol)

6. ATP:riboflavin 5'-phosphotransferase (rxn00392), EC 2.7.1.26
   ATP + Riboflavin ⇌ FMN + ADP + H+  (cytosol)

7. ATP:FMN adenylyltransferase (rxn00122), EC 2.7.7.2
   FMN + ATP + H+ → PPi + FAD  (cytosol)

8. FMNH2:NADP+ oxidoreductase (rxn03975), EC 1.5.1.-, 1.5.1.29, 1.5.1.38
   NADPH + FMN + 2 H+ → NADP + FMNH2  (cytosol)